One subsystem of bin23.fa_assembly.RAST.mdl (vicru93/Community-scale-metabolic-modelling-in-AD), a genome-scale metabolic model of an organism or community that the file does not name: 4 reactions and 2 genes.
The model file names no subsystems; reactions are grouped by the subsystem or pathway that their identifiers have in BiGG, VMH, KEGG or MetaCyc, so a group may be only a fragment of its pathway.

1. GTP 7,8-8,9-dihydrolase, EC 3.5.4.16
   H2O + GTP -> Formate + H+ + 7,8-Dihydroneopterin 3'-triphosphate  (cytosol)
   Genes: bin23.fa_assembly.RAST.CDS.252 and bin23.fa_assembly.RAST.CDS.852

2. 1,4-dihydroxy-2-naphthoate octaprenyltransferase, EC 2.5.1.74
   1-4-Dihydroxy-2-naphthoate + Farnesylfarnesylgeraniol -> CO2 + PPi + 2-Demethylmenaquinol 8  (cytosol)

3. 5-demethylubiquinone-8 methyltransferase, EC 2.1.1.64
   2-Octaprenyl-3-methyl-5-hydroxy-6-methoxy-1,4-benzoquinol + S-Adenosyl-L-methionine -> S-Adenosyl-homocysteine + H+ + Ubiquinol-8  (cytosol)

4. 2-Octaprenyl-6-methoxy-benzoquinol methylase, EC 2.1.1.201
   S-Adenosyl-L-methionine + 2-Octaprenyl-6-methoxy-1,4-benzoquinol -> S-Adenosyl-homocysteine + H+ + 2-Octaprenyl3-methyl-6-methoxy- 1,4-benzoquinol  (cytosol)

Subsystem: superpathway of chorismate metabolism